output (mishakula-group/BioEMMA_article): PWY-8148
Organism: an organism or community that the file does not name
6 reactions and 1 gene.

1. ATP:NAD+ 2'-phosphotransferase (rxn00077_c0), EC 2.7.1.23
   ATP + NAD -> H+ + ADP + NADP  (cytosol)
   Genes: BJKHBEAE_00674
   KEGG R00104; MetaNetX MNXR101882

2. NAD kinase (GTP) (rxn10056_c0), EC 2.7.1.23
   NAD + GTP -> H+ + NADP + GDP  (cytosol)
   Genes: BJKHBEAE_00674

3. NAD kinase (dATP) (rxn10057_c0), EC 2.7.1.23
   NAD + dATP -> H+ + NADP + dADP  (cytosol)
   Genes: BJKHBEAE_00674

4. NAD kinase (dGTP) (rxn10058_c0), EC 2.7.1.23
   NAD + dGTP -> H+ + NADP + dGDP  (cytosol)
   Genes: BJKHBEAE_00674

5. NAD kinase (dCTP) (rxn10059_c0), EC 2.7.1.23
   NAD + dCTP -> H+ + NADP + dCDP  (cytosol)
   Genes: BJKHBEAE_00674

6. NAD kinase (dTTP) (rxn10060_c0), EC 2.7.1.23
   NAD + TTP -> H+ + NADP + dTDP  (cytosol)
   Genes: BJKHBEAE_00674